One subsystem of gel_reference_model (margu2/iGEL604-GEM), a genome-scale metabolic model of an organism or community that the file does not name: 15 reactions and 16 genes.

1. acetyl-CoA:acetyl-CoA C-acetyltransferase, EC 2.3.1.9, 2.3.1.16
   2 Acetyl-CoA <=> CoA + Acetoacetyl-CoA  (system)
   Genes: IB49_00260 or IB49_01860 or IB49_09535 or IB49_05740 or IB49_07135
   Note: Included by getKEGGModelForOrganism (without HMMs)

2. CTP: 2-C-Methyl-D-erythritol 4-phosphate cytidylyltransferase, EC 2.7.7.60
   CTP + 2-C-Methyl-D-erythritol 4-phosphate <=> Diphosphate + 4-(Cytidine 5'-diphospho)-2-C-methyl-D-erythritol  (system)
   Genes: IB49_10690
   Note: Included by getKEGGModelForOrganism (without HMMs)

3. ATP:4-(Cytidine 5'-diphospho)-2-C-methyl-D-erythritol 2-phosphotransferase, EC 2.7.1.148
   ATP + 4-(Cytidine 5'-diphospho)-2-C-methyl-D-erythritol <=> ADP + 2-Phospho-4-(cytidine 5'-diphospho)-2-C-methyl-D-erythritol  (system)
   Genes: IB49_10395
   Note: Included by getKEGGModelForOrganism (without HMMs)

4. 2-Phospho-4-(cytidine 5'-diphospho)-2-C-methyl-D-erythritol CMP-lyase (cyclizing), EC 4.6.1.12
   2-Phospho-4-(cytidine 5'-diphospho)-2-C-methyl-D-erythritol <=> CMP + 2-C-Methyl-D-erythritol 2,4-cyclodiphosphate  (system)
   Genes: IB49_10695
   Note: Included by getKEGGModelForOrganism (without HMMs)

5. (E)-4-hydroxy-3-methylbut-2-en-1-yl-diphosphate:oxidized ferredoxin oxidoreductase (hydrating), EC 1.17.7.1
   2 Reduced ferredoxin + 2-C-Methyl-D-erythritol 2,4-cyclodiphosphate <=> H2O + 2 Oxidized ferredoxin + 1-Hydroxy-2-methyl-2-butenyl 4-diphosphate  (system)
   Genes: IB49_04125
   Note: Included by getKEGGModelForOrganism (without HMMs)

6. isopentenyl-diphosphate:ferredoxin oxidoreductase, EC 1.17.7.4
   2 H+ + 2 Reduced ferredoxin + 1-Hydroxy-2-methyl-2-butenyl 4-diphosphate <=> H2O + Isopentenyl diphosphate + 2 Oxidized ferredoxin  (system)
   Genes: IB49_04180
   Note: Included by getKEGGModelForOrganism (without HMMs)

7. Dimethylallyl-diphosphate:isopentenyl-diphosphate dimethylallyltranstransferase, EC 2.5.1.1
   Isopentenyl diphosphate + Dimethylallyl diphosphate <=> Diphosphate + Geranyl diphosphate  (system)
   Genes: IB49_03760
   Note: Included by getKEGGModelForOrganism (without HMMs)

8. Geranyl-diphosphate:isopentenyl-diphosphate geranyltrans-transferase, EC 2.5.1.10
   Isopentenyl diphosphate + Geranyl diphosphate <=> Diphosphate + trans,trans-Farnesyl diphosphate  (system)
   Genes: IB49_03760
   Note: Included by getKEGGModelForOrganism (without HMMs)

9. trans,trans-Farnesyl-diphosphate:isopentenyl-diphosphate farnesyltranstransferase, EC 2.5.1.29
   Isopentenyl diphosphate + trans,trans-Farnesyl diphosphate <=> Diphosphate + Geranylgeranyl diphosphate  (system)
   Genes: IB49_03760
   Note: Included by getKEGGModelForOrganism (without HMMs)

10. (2E,6E)-farnesyl-diphosphate:isopentenyl-diphosphate cistransferase (adding 8 isopentenyl units), EC 2.5.1.31
   8 Isopentenyl diphosphate + trans,trans-Farnesyl diphosphate <=> 8 Diphosphate + di-trans,poly-cis-Undecaprenyl diphosphate  (system)
   Genes: IB49_16495
   Note: Included by getKEGGModelForOrganism (without HMMs)

11. (2E,6E)-farnesyl-diphosphate:isopentenyl-diphosphate farnesyltranstransferase (adding 4 isopentenyl units), EC 2.5.1.30
   4 Isopentenyl diphosphate + trans,trans-Farnesyl diphosphate <=> 4 Diphosphate + all-trans-Heptaprenyl diphosphate  (system)
   Genes: IB49_02825 or IB49_02835
   Note: Included by getKEGGModelForOrganism (without HMMs)

12. dimethylallyl diphosphate:ferredoxin oxidoreductase, EC 1.17.7.4
   H2O + 2 Oxidized ferredoxin + Dimethylallyl diphosphate <=> 2 H+ + 2 Reduced ferredoxin + 1-Hydroxy-2-methyl-2-butenyl 4-diphosphate  (system)
   Genes: IB49_04180
   Note: Included by getKEGGModelForOrganism (without HMMs)

13. (E)-4-hydroxy-3-methylbut-2-en-1-yl-diphosphate:oxidized flavodoxin oxidoreductase, EC 1.17.7.3
   H2O + Oxidized flavodoxin + 1-Hydroxy-2-methyl-2-butenyl 4-diphosphate <=> Reduced flavodoxin + 2-C-Methyl-D-erythritol 2,4-cyclodiphosphate  (system)
   Genes: IB49_04125
   Note: Included by getKEGGModelForOrganism (without HMMs)

14. 1-Deoxy-D-xylulose-5-phosphate pyruvate-lyase (carboxylating), EC 2.2.1.7
   Pyruvate + D-Glyceraldehyde 3-phosphate <=> CO2 + 1-Deoxy-D-xylulose 5-phosphate  (system)
   Genes: IB49_03750
   Note: Included by getKEGGModelForOrganism (without HMMs)

15. 1-Deoxy-D-xylulose-5-phosphate isomeroreductase, EC 1.1.1.267
   NADP+ + 2-C-Methyl-D-erythritol 4-phosphate <=> NADPH + H+ + 1-Deoxy-D-xylulose 5-phosphate  (system)
   Genes: IB49_16505
   Note: Included by getKEGGModelForOrganism (without HMMs)

Subsystem: Terpenoid backbone biosynthesis